HalomonasModelFBC (EnuhBlaise/Halomonas-elongata-Genome-Scale-Model): Folate Metabolism
Organism: Halomonas
13 reactions and 22 genes.
The model file names no subsystems; reactions are grouped by the subsystem or pathway that their identifiers have in BiGG, VMH, KEGG or MetaCyc, so a group may be only a fragment of its pathway.

- 2-Amino-4-hydroxy-6-(erythro-1,2,3-trihydroxypropyl)dihydropteridine triphosphate + 3 H2O -> Dihydroneopterin + 2 H+ + 3 Phosphate in the cytosol. Alkaline phosphatase  Dihydroneopterin (EC 3.1.3.1), encoded by fig_2745_489_peg_80.
- NADPH + Folate -> 7,8-Dihydrofolate + NADP+ in the cytosol. Folate reductase (EC 1.5.1.3), encoded by fig_2745_489_peg_3011.
- Glycolaldehyde + H2O + NAD+ -> Glycolate + 2 H+ + NADH in the cytosol. Glycolaldehyde dehydrogenase (EC 1.2.1.21), encoded by fig_2745_489_peg_2370 or fig_2745_489_peg_836 or fig_2745_489_peg_923.
- ATP + 2 Amino 4 hydroxy 6 hydroxymethyl 7 8 dihydropteridine -> AMP + H+ + 2 Amino 4 hydroxy 6 hydroxymethyl 7 8 dihydropteridine diphosphate C7H8N5O8P2 in the cytosol. 2-amino-4-hydroxy-6-hydroxymethyldihydropteridine diphosphokinase, encoded by fig_2745_489_peg_3229 or fig_2745_489_peg_989.
- 4-Aminobenzoate + 2 Amino 4 hydroxy 6 hydroxymethyl 7 8 dihydropteridine diphosphate C7H8N5O8P2 -> Dihydropteroate + Diphosphate in the cytosol. Dihydropteroate synthase (EC 2.5.1.15), encoded by fig_2745_489_peg_973.
- 5-Formyltetrahydrofolate + H+ -> H2O + 5,10-Methenyltetrahydrofolate in the cytosol. Aminomethyltransferase (EC 2.1.2.10), encoded by fig_2745_489_peg_2516.
- H2O + 5,10-Methenyltetrahydrofolate <-> 10-Formyltetrahydrofolate + H+ in the cytosol. Methenyltetrahydrofolate cyclohydrolase (EC 3.5.4.9), encoded by fig_2745_489_peg_1700 or fig_2745_489_peg_2172.
- 10-Formyltetrahydrofolate + H2O -> Formate + H+ + 5,6,7,8-Tetrahydrofolate in the cytosol. Formyltetrahydrofolate deformylase (EC 3.5.1.10), encoded by fig_2745_489_peg_2250 or fig_2745_489_peg_2781.
- ATP + Formate + 5,6,7,8-Tetrahydrofolate -> 10-Formyltetrahydrofolate + ADP + Phosphate in the cytosol. Formate-tetrahydrofolate ligase (EC 6.3.4.3), encoded by fig_2745_489_peg_2172.
- Glycine + NAD+ + 5,6,7,8-Tetrahydrofolate -> CO2 + 5,10-Methylenetetrahydrofolate + NADH + Ammonium in the cytosol. Glycine Cleavage System (EC 2.1.2.10), encoded by fig_2745_489_peg_3322 or fig_2745_489_peg_3798 or (fig_2745_489_peg_1308 and fig_2745_489_peg_3798 and fig_2745_489_peg_3799) or (fig_2745_489_peg_1308 and fig_2745_489_peg_3798 and fig_2745_489_peg_3801) or (fig_2745_489_peg_3322 and fig_2745_489_peg_3798 and fig_2745_489_peg_3799) or (fig_2745_489_peg_1476 and fig_2745_489_peg_3322 and fig_2745_489_peg_3798 and fig_2745_489_peg_3799).
- 5,10-Methylenetetrahydrofolate + NADP+ <-> 5,10-Methenyltetrahydrofolate + NADPH in the cytosol. Methylenetetrahydrofolate dehydrogenase (NADP) (EC 1.5.1.5), encoded by fig_2745_489_peg_1700.
- H2O + 5,10-Methenyltetrahydrofolate -> 5-Formyltetrahydrofolate + H+ in the cytosol. Tetrahydrofolate aminomethyltransferase (EC 2.1.2.10), encoded by fig_2745_489_peg_727.
- 2 H+ + 5,10-Methylenetetrahydrofolate + NADPH -> 5-Methyltetrahydrofolate + NADP+ in the cytosol. 5 10 methylenetetrahydrofolatereductase  NADPH (EC 1.5.1.20), encoded by fig_2745_489_peg_1691 or fig_2745_489_peg_3722.

Genes: fig_2745_489_peg_80, fig_2745_489_peg_973, fig_2745_489_peg_3011, fig_2745_489_peg_2516, fig_2745_489_peg_2250, fig_2745_489_peg_2781, fig_2745_489_peg_2172, fig_2745_489_peg_2370, fig_2745_489_peg_836, fig_2745_489_peg_923, fig_2745_489_peg_3322, fig_2745_489_peg_3798, fig_2745_489_peg_1308, fig_2745_489_peg_3799, fig_2745_489_peg_3801, fig_2745_489_peg_1476, fig_2745_489_peg_3229, fig_2745_489_peg_989, fig_2745_489_peg_1700, fig_2745_489_peg_1691, fig_2745_489_peg_3722, fig_2745_489_peg_727